104628.50 (emmamglass/ProbioticsAndWomensHealth): genome-scale metabolic model of Helicobacter suis
File 104628.50.sbml in the GitHub repository emmamglass/ProbioticsAndWomensHealth.

The model has 801 reactions, 915 metabolites and 483 genes. Metabolites by compartment: cytosol 866, extracellular 49.
The model file names no subsystems; reactions are grouped by the subsystem or pathway that their identifiers have in BiGG, VMH, KEGG or MetaCyc, so a group may be only a fragment of its pathway.

Subsystems (reactions, genes):
- Reactions with no subsystem: 92, 66
- Exchange and demand reactions: 50, 0
- Purine metabolism: 45, 43
- Transport: 42, 0
- Pyrimidine metabolism: 37, 32
- Fatty acid biosynthesis: 24, 10
- Cysteine and methionine metabolism: 19, 21
- Lipopolysaccharide biosynthesis: 19, 18
- Ubiquinone and other terpenoid-quinone biosynthesis: 19, 15
- Phenylalanine, tyrosine and tryptophan biosynthesis: 18, 18
- Glycine, serine and threonine metabolism: 18, 17
- Glycolysis / Gluconeogenesis: 17, 22
- Glycerophospholipid metabolism: 17, 11
- Arginine and proline metabolism: 17, 16
- Amino sugar and nucleotide sugar metabolism: 15, 12
- Folate biosynthesis: 14, 11
- Porphyrin and chlorophyll metabolism: 14, 16
- Terpenoid backbone biosynthesis: 13, 9
- Alanine, aspartate and glutamate metabolism: 12, 15
- Pantothenate and CoA biosynthesis: 11, 7
- Pentose phosphate pathway: 11, 12
- Phenylalanine metabolism: 11, 8
- Riboflavin metabolism: 10, 7
- Nicotinate and nicotinamide metabolism: 10, 9
- Glutathione metabolism: 10, 6
- Lysine biosynthesis: 10, 11
- Valine, leucine and isoleucine degradation: 10, 2
- Propanoate metabolism: 9, 12
- Peptidoglycan biosynthesis: 8, 7
- Valine, leucine and isoleucine biosynthesis: 8, 2
- Selenocompound metabolism: 7, 16
- Citrate cycle (TCA cycle): 7, 8
- Pyruvate metabolism: 7, 7
- Fructose and mannose metabolism: 7, 9
- Biotin metabolism: 6, 6
- Glyoxylate and dicarboxylate metabolism: 5, 11
- Nitrogen metabolism: 5, 8
- Thiamine metabolism: 5, 7
- Vitamin B6 metabolism: 5, 4
- One carbon pool by folate: 5, 5
- Chlorocyclohexane and chlorobenzene degradation: 5, 2
- Drug metabolism - other enzymes: 4, 5
- Methane metabolism: 4, 4
- Monoterpenoid biosynthesis: 4, 1
- Drug metabolism - cytochrome P450: 3, 2
- Ether lipid metabolism: 3, 2
- Glycerolipid metabolism: 3, 4
- Butanoate metabolism: 3, 2
- Tryptophan metabolism: 3, 4
- Aminobenzoate degradation: 3, 4
- Starch and sucrose metabolism: 3, 2
- Taurine and hypotaurine metabolism: 3, 3
- Sulfur metabolism: 3, 2
- D-Glutamine and D-glutamate metabolism: 3, 3
- Nitrotoluene degradation: 3, 1
- Chloroalkane and chloroalkene degradation: 2, 3
- Naphthalene degradation: 2, 2
- Fatty Acid Degradation: 2, 4
- Tyrosine metabolism: 2, 2
- molybdenum cofactor biosynthesis: 2, 5
- Benzoate degradation: 2, 5
- beta-Alanine metabolism: 2, 3
- Phenylpropanoid biosynthesis: 2, 1
- Aminoacyl-tRNA biosynthesis: 2, 3
- Cyanoamino acid metabolism: 2, 2
- dTDP-3-acetamido-alpha-D-fucose biosynthesis: 2, 2
- Carbon fixation pathways in prokaryotes: 2, 1
- D-Alanine metabolism: 2, 2
- Histidine metabolism: 2, 1
- Fluorobenzoate degradation: 2, 2
- Toluene degradation: 2, 2
- Carbon fixation in photosynthetic organisms: 2, 2
- archaetidylserine and archaetidylethanolamine biosynthesis: 2, 0
- capsaicin biosynthesis: 2, 0
- pyoverdine I biosynthesis: 2, 0
- Metabolism of xenobiotics by cytochrome P450: 1, 2
- Retinol metabolism: 1, 2
- Carotenoid biosynthesis: 1, 1
- Ethylbenzene degradation: 1, 2
- Fatty acid elongation: 1, 2
- Kdo transfer to lipid IVA III (Chlamydia): 1, 3
- beta-alanine biosynthesis II: 1, 2
- Styrene degradation: 1, 2
- Pentose and glucuronate interconversions: 1, 1
- enterobacterial common antigen biosynthesis: 1, 1
- benzoyl-CoA degradation I (aerobic): 1, 1
- superpathway of seleno-compound metabolism: 1, 2
- Ascorbate and aldarate metabolism: 1, 1
- Caprolactam degradation: 1, 1
- Biosynthesis of unsaturated fatty acids: 1, 3
- trehalose degradation I (low osmolarity): 1, 1
- Synthesis and degradation of ketone bodies: 1, 3
- Limonene and pinene degradation: 1, 1
- S-methyl-5'-thioadenosine degradation III: 1, 1
- Galactose metabolism: 1, 2
- Sphingolipid metabolism: 1, 1
- Steroid hormone biosynthesis: 1, 1
- Xylene degradation: 1, 2
- Inositol phosphate metabolism: 1, 2
- cyanate degradation: 1, 1
- Biosynthesis of ansamycins: 1, 1
- Biosynthesis of vancomycin group antibiotics: 1, 1
- Polyketide sugar unit biosynthesis: 1, 1
- superpathway of (Kdo)2-lipid A biosynthesis: 1, 1
- poly(ribitol phosphate) wall teichoic acid biosynthesis I (B. subtilis): 1, 0
- nitrate reduction I (denitrification): 1, 0
- 4-aminophenol degradation: 1, 0
- nitrogen fixation II (flavodoxin): 1, 0
- mevalonate pathway II (archaea): 1, 0
- iron reduction and absorption: 1, 0
- Bisphenol degradation: 1, 0
- L-leucine degradation I: 1, 0
- reductive acetyl coenzyme A pathway I (homoacetogenic bacteria): 1, 0
- rubber biosynthesis: 1, 0
- L-lysine biosynthesis I: 1, 0
- suberin monomers biosynthesis: 1, 0
- nitrite-dependent anaerobic methane oxidation: 1, 0

Biomass reaction Biomass Reaction: 0.4 Protein biosynthesis + 0.15 RNA transcription + 0.05 DNA replication + 0.05 Lipid + 0.2 Cell Wall polymer + 0.2 Cofactor Pool + 20 H2O + 20 ATP => Biomass + 20 ADP + 20 Phosphate